376_genome (pavan-kumar-s/community_modelling): pentose phosphate pathway (non-oxidative branch) II
Organism: an organism or community that the file does not name
19 reactions and 7 genes.

1. diphosphate:D-fructose-6-phosphate 1-phosphotransferase (rxn00551_c0), EC 2.7.1.90
   PPi + D-fructose-6-phosphate -> H+ + Phosphate + D-fructose-1,6-bisphosphate  (cytosol)
   Genes: NODE_1_837377_838399 or NODE_2_72546_70909

2. D-fructose-1,6-bisphosphate D-glyceraldehyde-3-phosphate-lyase (glycerone-phosphate-forming) (rxn00786_c0), EC 4.1.2.13, 4.1.2.7
   D-fructose-1,6-bisphosphate <-> Glycerone-phosphate + Glyceraldehyde3-phosphate  (cytosol)
   Genes: NODE_1_1561828_1560779 or NODE_10_24562_25611 or NODE_5_316908_317957

3. Sedoheptulose 1,7-bisphosphate D-glyceraldehyde-3-phosphate-lyase (rxn01334_c0), EC 4.1.2.13, 4.1.2.7
   Sedoheptulose 1,7-bisphosphate <-> Glycerone-phosphate + D-Erythrose4-phosphate  (cytosol)
   Genes: NODE_1_1561828_1560779 or NODE_10_24562_25611 or NODE_5_316908_317957

4. D-Fructose 1-phosphate D-glyceraldehyde-3-phosphate-lyase (rxn01870_c0), EC 4.1.2.13, 4.1.2.7
   D-fructose-1-phosphate <-> Glycerone-phosphate + D-Glyceraldehyde  (cytosol)
   Genes: NODE_1_1561828_1560779 or NODE_10_24562_25611 or NODE_5_316908_317957

5. beta-D-fructose-1,6-bisphosphate D-glyceraldehyde-3-phosphate-lyase (glycerone-phosphate-forming) (rxn15116_c0), EC 4.1.2.13, 4.1.2.7
   1,6-di-O-phosphonato-beta-D-fructofuranose <-> Glycerone-phosphate + Glyceraldehyde3-phosphate  (cytosol)
   Genes: NODE_1_1561828_1560779 or NODE_10_24562_25611 or NODE_5_316908_317957

6. D-Fructose 6-phosphate:D-glyceraldehyde-3-phosphate glycolaldehyde transferase (rxn00785_c0), EC 2.2.1.1
   D-fructose-6-phosphate + Glyceraldehyde3-phosphate <-> D-Xylulose5-phosphate + D-Erythrose4-phosphate  (cytosol)
   Genes: NODE_2_20801_22807

7. D-Ribulose-5-phosphate 3-epimerase (rxn01116_c0), EC 5.1.3.1
   D-Ribulose5-phosphate <-> D-Xylulose5-phosphate  (cytosol)
   Genes: NODE_10_90840_90235

8. Sedoheptulose-7-phosphate:D-glyceraldehyde-3-phosphate glycolaldehyde transferase (rxn01200_c0), EC 2.2.1.1
   Glyceraldehyde3-phosphate + Sedoheptulose7-phosphate <-> ribose-5-phosphate + D-Xylulose5-phosphate  (cytosol)
   Genes: NODE_2_20801_22807

9. D-ribose-5-phosphate aldose-ketose-isomerase (rxn00777_c0), EC 5.3.1.6
   ribose-5-phosphate <-> D-Ribulose5-phosphate  (cytosol)

10. D-ribose-5-phosphate aldose-ketose-isomerase (rxn15114_c0), EC 5.3.1.6
   alpha-D-Ribose 5-phosphate <-> D-Ribulose5-phosphate  (cytosol)

11. sedoheptulose-7-phosphate:D-glyceraldehyde-3-phosphate glycolaldehydetransferase (rxn04443_c0), EC 2.2.1.1
   ribose-5-phosphate + Aminofructose 6-phosphate <-> Sedoheptulose7-phosphate + Iminoerythrose 4-phosphate  (cytosol)
   Genes: NODE_2_20801_22807

12. D-Sedoheptulose-7-phosphate:thiamin diphosphate glycolaldehydetransferase (rxn04678_c0), EC 2.2.1.1
   TPP + Sedoheptulose7-phosphate <-> ribose-5-phosphate + 2-(1,2-Dihydroxyethyl)-TPP  (cytosol)
   Genes: NODE_2_20801_22807

13. D-xylulose-5-phosphate:thiamin diphosphate glycolaldehydetransferase (rxn04676_c0), EC 2.2.1.3
   TPP + D-Xylulose5-phosphate <-> Glyceraldehyde3-phosphate + 2-(1,2-Dihydroxyethyl)-TPP  (cytosol)
   Genes: NODE_2_20801_22807

14. Sedoheptulose-7-phosphate:D-glyceraldehyde-3-phosphate glycolaldehyde transferase (rxn15228_c0), EC 2.2.1.1
   Glyceraldehyde3-phosphate + Sedoheptulose7-phosphate <-> D-Xylulose5-phosphate + alpha-D-Ribose 5-phosphate  (cytosol)
   Genes: NODE_2_20801_22807

15. beta-D-Fructose 6-phosphate:D-glyceraldehyde-3-phosphate glycolaldehyde transferase (rxn15271_c0), EC 2.2.1.1
   Glyceraldehyde3-phosphate + 6-O-phosphonato-beta-D-fructofuranose <-> D-Xylulose5-phosphate + D-Erythrose4-phosphate  (cytosol)
   Genes: NODE_2_20801_22807

16. sedoheptulose-7-phosphate:D-glyceraldehyde-3-phosphate glycolaldehydetransferase (rxn15630_c0), EC 2.2.1.1
   Aminofructose 6-phosphate + alpha-D-Ribose 5-phosphate <-> Sedoheptulose7-phosphate + Iminoerythrose 4-phosphate  (cytosol)
   Genes: NODE_2_20801_22807

17. D-Sedoheptulose-7-phosphate:thiamin diphosphate glycolaldehydetransferase (rxn15640_c0), EC 2.2.1.1
   TPP + Sedoheptulose7-phosphate <-> 2-(1,2-Dihydroxyethyl)-TPP + alpha-D-Ribose 5-phosphate  (cytosol)
   Genes: NODE_2_20801_22807

18. diphosphate:beta-D-fructose-6-phosphate 1-phosphotransferase (rxn15298_c0), EC 2.7.1.90
   PPi + 6-O-phosphonato-beta-D-fructofuranose -> H+ + Phosphate + 1,6-di-O-phosphonato-beta-D-fructofuranose  (cytosol)
   Genes: NODE_1_837377_838399 or NODE_2_72546_70909

19. Ribulose Phosphate 3 Epimerase (rxn33862_c0), EC 5.1.3.1
   L-ribulose-5-phosphate <-> L-Xylulose 5-phosphate  (cytosol)
   Genes: NODE_10_90840_90235

Genes: NODE_1_837377_838399, NODE_2_72546_70909, NODE_2_20801_22807, NODE_1_1561828_1560779, NODE_10_24562_25611, NODE_5_316908_317957, NODE_10_90840_90235